Pentose phosphate pathway in an organism or community that the file does not name
Subsystem of P3_A7 (Mvgnu/glyclact), a genome-scale metabolic model of an organism or community that the file does not name. It holds 12 reactions and 11 genes.
The model file names no subsystems; reactions are grouped by the subsystem or pathway that their identifiers have in BiGG, VMH, KEGG or MetaCyc, so a group may be only a fragment of its pathway.

1. 2-dehydro-3-deoxy-phosphogluconate aldolase, EC 4.1.2.14, 4.1.2.55
   2-Dehydro-3-deoxy-D-gluconate 6-phosphate -> Glyceraldehyde 3-phosphate + Pyruvate  (cytosol)
   Genes: CINDAOLP_01968

2. Transaldolase, EC 2.2.1.2
   Glyceraldehyde 3-phosphate + Sedoheptulose 7-phosphate <-> D-Erythrose 4-phosphate + D-Fructose 6-phosphate  (cytosol)

3. Transketolase, EC 2.2.1.1
   D-Erythrose 4-phosphate + D-Xylulose 5-phosphate <-> D-Fructose 6-phosphate + Glyceraldehyde 3-phosphate  (cytosol)
   Genes: CINDAOLP_01972

4. Transketolase, EC 2.2.1.1
   Alpha-D-Ribose 5-phosphate + D-Xylulose 5-phosphate <-> Glyceraldehyde 3-phosphate + Sedoheptulose 7-phosphate  (cytosol)
   Genes: CINDAOLP_01972

5. Glucose 6-phosphate dehydrogenase, EC 1.1.1.363, 1.1.1.49
   D-Glucose 6-phosphate + NADP+ <-> 6-phospho-D-glucono-1,5-lactone + H+ + NADPH  (cytosol)
   Genes: CINDAOLP_01821

6. 6-phosphogluconolactonase, EC 3.1.1.31
   6-phospho-D-glucono-1,5-lactone + H2O -> 6-Phospho-D-gluconate + H+  (cytosol)
   Genes: CINDAOLP_02015

7. Phosphogluconate dehydrogenase, EC 1.1.1.351, 1.1.1.44
   6-Phospho-D-gluconate + NADP+ -> CO2 + NADPH + D-Ribulose 5-phosphate  (cytosol)
   Genes: CINDAOLP_00683 or CINDAOLP_01885

8. Ribulose 5-phosphate 3-epimerase, EC 5.1.3.1
   D-Ribulose 5-phosphate <-> D-Xylulose 5-phosphate  (cytosol)
   Genes: CINDAOLP_02120

9. Phosphoketolase (xylulose-5-phosphate utilizing)
   Phosphate + D-Xylulose 5-phosphate -> Acetyl phosphate + Glyceraldehyde 3-phosphate + H2O  (cytosol)
   Genes: CINDAOLP_00459

10. Ribose-5-phosphate isomerase, EC 5.3.1.6
   Alpha-D-Ribose 5-phosphate <-> D-Ribulose 5-phosphate  (cytosol)
   Genes: CINDAOLP_00980 or CINDAOLP_01832

11. Glucose 6 phosphate isomerase, EC 5.1.3.15, 5.3.1.9
   D-Glucose 6-phosphate <-> Beta D glucose 6 phosphate  (cytosol)
   Genes: CINDAOLP_02030

12. Beta-D-Glucose-6-phosphate NADP+ 1-oxoreductase, EC 1.1.1.363, 1.1.1.49
   Beta D glucose 6 phosphate + NADP+ -> 6-phospho-D-glucono-1,5-lactone + H+ + NADPH  (cytosol)